KBase model GCF_000026505.1: Inositol phosphate metabolism
Organism: Lacticaseibacillus rhamnosus GG
5 reactions and 4 genes.
The model file names no subsystems; reactions are grouped by the subsystem or pathway that their identifiers have in BiGG, VMH, KEGG or MetaCyc, so a group may be only a fragment of its pathway.

1. 1D-myo-Inositol 1-phosphate phosphohydrolase (rxn00881_c0), EC 3.1.3.25
   H2O + Inositol 1-phosphate -> Phosphate + L-Inositol  (cytosol)
   Genes: LGG_RS06355

2. 1D-myo-Inositol 4-phosphate phosphohydrolase (rxn00882_c0), EC 3.1.3.25
   H2O + Inositol 4-phosphate -> Phosphate + L-Inositol  (cytosol)
   Genes: LGG_RS06355

3. 2,4,6/3,5-Pentahydroxycyclohexanone hydro-lyase (rxn02007_c0), EC 4.2.1.44
   2-Inosose -> H2O + DKDI  (cytosol)
   Genes: LGG_RS01305

4. 3D-(3,5/4)-Trihydroxycyclohexane-1,2-dione acylhydrolase (decyclizing) (rxn12147_c0), EC 3.7.1.-, 3.7.1.22
   H2O + DKDI -> H+ + 5-Deoxy glucuronic acid  (cytosol)
   Genes: LGG_RS01290

5. 5-Deoxy-glucuranate isomerase (rxn12146_c0), EC 5.3.1.-
   5-Deoxy glucuronic acid <-> DKH  (cytosol)
   Genes: LGG_RS01280